One subsystem of Shewanella_putrefaciens_CN-32_SEED_model (yw595/SEED), a genome-scale metabolic model of Shewanella putrefaciens: 3 reactions and 7 genes.

reaction | equation | compartment | EC | gene rule | PMID
(S)-3-Hydroxybutanoyl-CoA hydro-lyase | (S)-3-Hydroxybutyryl-CoA <-> H2O + Crotonyl-CoA | cytosol | 4.2.1.17 | (peg.13) or (peg.2261) or (peg.3046) or (peg.691) | -
Acetyl-CoA:formate C-acetyltransferase | Acetyl-CoA + Formate <-> CoA + Pyruvate | cytosol | 2.3.1.54 | (peg.185) or (peg.2183) | -
rxn02527 | NADH + H+ + Butanal <-> NAD + n-Butanol | cytosol | 1.1.1.- | peg.331 | -

Subsystem: Butanol Biosynthesis